Reactions with no subsystem in Saccharomyces cerevisiae S288C (part 59 of 121)
Subsystem of pcSecYeast_NG (edkerk/pcSecYeastSpecies), a genome-scale metabolic model of Saccharomyces cerevisiae S288C. It holds 21536 reactions and 874 genes.

12793. MLCL (1-18:1, 2-16:1, 4-16:1):PC (1-18:0, 2-18:1) acyltransferase, mitochondrial membrane
   monolysocardiolipin (1-18:1, 2-16:1, 4-16:1) + phosphatidylcholine (1-18:0, 2-18:1) => cardiolipin (1-18:1, 2-16:1, 3-18:1, 4-16:1) + 1-acylglycerophosphocholine (18:0)  (mitochondrial membrane)
   Genes: TAZ1

12794. MLCL (1-18:1, 2-16:1, 4-16:1):PC (1-18:0, 2-18:1) acyltransferase, mitochondrial membrane
   cardiolipin (1-18:1, 2-16:1, 3-18:1, 4-16:1) + 1-acylglycerophosphocholine (18:0) => monolysocardiolipin (1-18:1, 2-16:1, 4-16:1) + phosphatidylcholine (1-18:0, 2-18:1)  (mitochondrial membrane)
   Genes: TAZ1

12795. MLCL (1-18:1, 2-16:1, 4-16:1):PC (1-18:1, 2-18:1) acyltransferase, mitochondrial membrane
   monolysocardiolipin (1-18:1, 2-16:1, 4-16:1) + phosphatidylcholine (1-18:1, 2-18:1) => cardiolipin (1-18:1, 2-16:1, 3-18:1, 4-16:1) + 1-acylglycerophosphocholine (18:1)  (mitochondrial membrane)
   Genes: TAZ1

12796. MLCL (1-18:1, 2-16:1, 4-16:1):PC (1-18:1, 2-18:1) acyltransferase, mitochondrial membrane
   cardiolipin (1-18:1, 2-16:1, 3-18:1, 4-16:1) + 1-acylglycerophosphocholine (18:1) => monolysocardiolipin (1-18:1, 2-16:1, 4-16:1) + phosphatidylcholine (1-18:1, 2-18:1)  (mitochondrial membrane)
   Genes: TAZ1

12797. MLCL (2-16:1, 3-18:0, 4-16:1):PC (1-18:1, 2-18:1) acyltransferase, mitochondrial membrane
   monolysocardiolipin (2-16:1, 3-18:0, 4-16:1) + phosphatidylcholine (1-18:1, 2-18:1) => cardiolipin (1-18:1, 2-16:1, 3-18:0, 4-16:1) + 1-acylglycerophosphocholine (18:1)  (mitochondrial membrane)
   Genes: TAZ1

12798. CL (1-18:1, 2-16:1, 3-18:0, 4-16:1) phospholipase (3-position), mitochondrial membrane
   H2O + cardiolipin (1-18:1, 2-16:1, 3-18:0, 4-16:1) => H+ + stearate + monolysocardiolipin (1-18:1, 2-16:1, 4-16:1)  (mitochondrial membrane)
   Genes: CLD1

12799. MLCL (2-16:1, 3-18:0, 4-16:1):PC (1-16:0, 2-18:1) acyltransferase, mitochondrial membrane
   cardiolipin (1-18:1, 2-16:1, 3-18:0, 4-16:1) + 1-acylglycerophosphocholine (16:0) => monolysocardiolipin (2-16:1, 3-18:0, 4-16:1) + phosphatidylcholine (1-16:0, 2-18:1)  (mitochondrial membrane)
   Genes: TAZ1

12800. MLCL (2-16:1, 3-18:0, 4-16:1):PC (1-16:0, 2-16:1) acyltransferase, mitochondrial membrane
   monolysocardiolipin (2-16:1, 3-18:0, 4-16:1) + phosphatidylcholine (1-16:0, 2-16:1) => cardiolipin (1-16:1, 2-16:1, 3-18:0, 4-16:1) + 1-acylglycerophosphocholine (16:0)  (mitochondrial membrane)
   Genes: TAZ1

12801. CL (1-16:1, 2-16:1, 3-18:0, 4-16:1) phospholipase (3-position), mitochondrial membrane
   H2O + cardiolipin (1-16:1, 2-16:1, 3-18:0, 4-16:1) => H+ + stearate + monolysocardiolipin (1-16:1, 2-16:1, 4-16:1)  (mitochondrial membrane)
   Genes: CLD1

12802. MLCL (1-16:1, 2-16:1, 4-16:1):PC (1-16:0, 2-16:1) acyltransferase, mitochondrial membrane
   monolysocardiolipin (1-16:1, 2-16:1, 4-16:1) + phosphatidylcholine (1-16:0, 2-16:1) => cardiolipin (1-16:1, 2-16:1, 3-16:1, 4-16:1) + 1-acylglycerophosphocholine (16:0)  (mitochondrial membrane)
   Genes: TAZ1

12803. MLCL (1-16:1, 2-16:1, 4-16:1):PC (1-16:0, 2-16:1) acyltransferase, mitochondrial membrane
   cardiolipin (1-16:1, 2-16:1, 3-16:1, 4-16:1) + 1-acylglycerophosphocholine (16:0) => monolysocardiolipin (1-16:1, 2-16:1, 4-16:1) + phosphatidylcholine (1-16:0, 2-16:1)  (mitochondrial membrane)
   Genes: TAZ1

12804. MLCL (1-16:1, 2-16:1, 4-16:1):PC (1-16:1, 2-16:1) acyltransferase, mitochondrial membrane
   monolysocardiolipin (1-16:1, 2-16:1, 4-16:1) + phosphatidylcholine (1-16:1, 2-16:1) => cardiolipin (1-16:1, 2-16:1, 3-16:1, 4-16:1) + 1-acylglycerophosphocholine (16:1)  (mitochondrial membrane)
   Genes: TAZ1

12805. MLCL (1-16:1, 2-16:1, 4-16:1):PC (1-16:1, 2-16:1) acyltransferase, mitochondrial membrane
   cardiolipin (1-16:1, 2-16:1, 3-16:1, 4-16:1) + 1-acylglycerophosphocholine (16:1) => monolysocardiolipin (1-16:1, 2-16:1, 4-16:1) + phosphatidylcholine (1-16:1, 2-16:1)  (mitochondrial membrane)
   Genes: TAZ1

12806. MLCL (1-16:1, 2-16:1, 4-16:1):PC (1-18:0, 2-16:1) acyltransferase, mitochondrial membrane
   monolysocardiolipin (1-16:1, 2-16:1, 4-16:1) + phosphatidylcholine (1-18:0, 2-16:1) => cardiolipin (1-16:1, 2-16:1, 3-16:1, 4-16:1) + 1-acylglycerophosphocholine (18:0)  (mitochondrial membrane)
   Genes: TAZ1

12807. MLCL (1-16:1, 2-16:1, 4-16:1):PC (1-18:0, 2-16:1) acyltransferase, mitochondrial membrane
   cardiolipin (1-16:1, 2-16:1, 3-16:1, 4-16:1) + 1-acylglycerophosphocholine (18:0) => monolysocardiolipin (1-16:1, 2-16:1, 4-16:1) + phosphatidylcholine (1-18:0, 2-16:1)  (mitochondrial membrane)
   Genes: TAZ1

12808. MLCL (1-16:1, 2-16:1, 4-16:1):PC (1-18:1, 2-16:1) acyltransferase, mitochondrial membrane
   monolysocardiolipin (1-16:1, 2-16:1, 4-16:1) + phosphatidylcholine (1-18:1, 2-16:1) => cardiolipin (1-16:1, 2-16:1, 3-16:1, 4-16:1) + 1-acylglycerophosphocholine (18:1)  (mitochondrial membrane)
   Genes: TAZ1

12809. MLCL (1-16:1, 2-16:1, 4-16:1):PC (1-18:1, 2-16:1) acyltransferase, mitochondrial membrane
   cardiolipin (1-16:1, 2-16:1, 3-16:1, 4-16:1) + 1-acylglycerophosphocholine (18:1) => monolysocardiolipin (1-16:1, 2-16:1, 4-16:1) + phosphatidylcholine (1-18:1, 2-16:1)  (mitochondrial membrane)
   Genes: TAZ1

12810. MLCL (1-16:1, 2-16:1, 4-16:1):PC (1-16:0, 2-18:1) acyltransferase, mitochondrial membrane
   monolysocardiolipin (1-16:1, 2-16:1, 4-16:1) + phosphatidylcholine (1-16:0, 2-18:1) => cardiolipin (1-16:1, 2-16:1, 3-18:1, 4-16:1) + 1-acylglycerophosphocholine (16:0)  (mitochondrial membrane)
   Genes: TAZ1

12811. MLCL (1-16:1, 2-16:1, 4-16:1):PC (1-16:0, 2-18:1) acyltransferase, mitochondrial membrane
   cardiolipin (1-16:1, 2-16:1, 3-18:1, 4-16:1) + 1-acylglycerophosphocholine (16:0) => monolysocardiolipin (1-16:1, 2-16:1, 4-16:1) + phosphatidylcholine (1-16:0, 2-18:1)  (mitochondrial membrane)
   Genes: TAZ1

12812. MLCL (1-16:1, 2-16:1, 4-16:1):PC (1-16:1, 2-18:1) acyltransferase, mitochondrial membrane
   monolysocardiolipin (1-16:1, 2-16:1, 4-16:1) + phosphatidylcholine (1-16:1, 2-18:1) => cardiolipin (1-16:1, 2-16:1, 3-18:1, 4-16:1) + 1-acylglycerophosphocholine (16:1)  (mitochondrial membrane)
   Genes: TAZ1

12813. MLCL (1-16:1, 2-16:1, 4-16:1):PC (1-16:1, 2-18:1) acyltransferase, mitochondrial membrane
   cardiolipin (1-16:1, 2-16:1, 3-18:1, 4-16:1) + 1-acylglycerophosphocholine (16:1) => monolysocardiolipin (1-16:1, 2-16:1, 4-16:1) + phosphatidylcholine (1-16:1, 2-18:1)  (mitochondrial membrane)
   Genes: TAZ1

12814. MLCL (1-16:1, 2-16:1, 4-16:1):PC (1-18:0, 2-18:1) acyltransferase, mitochondrial membrane
   monolysocardiolipin (1-16:1, 2-16:1, 4-16:1) + phosphatidylcholine (1-18:0, 2-18:1) => cardiolipin (1-16:1, 2-16:1, 3-18:1, 4-16:1) + 1-acylglycerophosphocholine (18:0)  (mitochondrial membrane)
   Genes: TAZ1

12815. MLCL (1-16:1, 2-16:1, 4-16:1):PC (1-18:0, 2-18:1) acyltransferase, mitochondrial membrane
   cardiolipin (1-16:1, 2-16:1, 3-18:1, 4-16:1) + 1-acylglycerophosphocholine (18:0) => monolysocardiolipin (1-16:1, 2-16:1, 4-16:1) + phosphatidylcholine (1-18:0, 2-18:1)  (mitochondrial membrane)
   Genes: TAZ1

12816. MLCL (1-16:1, 2-16:1, 4-16:1):PC (1-18:1, 2-18:1) acyltransferase, mitochondrial membrane
   monolysocardiolipin (1-16:1, 2-16:1, 4-16:1) + phosphatidylcholine (1-18:1, 2-18:1) => cardiolipin (1-16:1, 2-16:1, 3-18:1, 4-16:1) + 1-acylglycerophosphocholine (18:1)  (mitochondrial membrane)
   Genes: TAZ1

12817. MLCL (1-16:1, 2-16:1, 4-16:1):PC (1-18:1, 2-18:1) acyltransferase, mitochondrial membrane
   cardiolipin (1-16:1, 2-16:1, 3-18:1, 4-16:1) + 1-acylglycerophosphocholine (18:1) => monolysocardiolipin (1-16:1, 2-16:1, 4-16:1) + phosphatidylcholine (1-18:1, 2-18:1)  (mitochondrial membrane)
   Genes: TAZ1

12818. MLCL (2-16:1, 3-16:0, 4-18:1):PC (1-18:1, 2-18:1) acyltransferase, mitochondrial membrane
   monolysocardiolipin (2-16:1, 3-16:0, 4-18:1) + phosphatidylcholine (1-18:1, 2-18:1) => cardiolipin (1-18:1, 2-16:1, 3-16:0, 4-18:1) + 1-acylglycerophosphocholine (18:1)  (mitochondrial membrane)
   Genes: TAZ1

12819. CL (1-18:1, 2-16:1, 3-16:0, 4-18:1) phospholipase (3-position), mitochondrial membrane
   H2O + cardiolipin (1-18:1, 2-16:1, 3-16:0, 4-18:1) => H+ + palmitate + monolysocardiolipin (1-18:1, 2-16:1, 4-18:1)  (mitochondrial membrane)
   Genes: CLD1

12820. MLCL (1-18:1, 2-16:1, 4-18:1):PC (1-16:0, 2-16:1) acyltransferase, mitochondrial membrane
   monolysocardiolipin (1-18:1, 2-16:1, 4-18:1) + phosphatidylcholine (1-16:0, 2-16:1) => cardiolipin (1-18:1, 2-16:1, 3-16:1, 4-18:1) + 1-acylglycerophosphocholine (16:0)  (mitochondrial membrane)
   Genes: TAZ1

12821. MLCL (1-18:1, 2-16:1, 4-18:1):PC (1-16:0, 2-16:1) acyltransferase, mitochondrial membrane
   cardiolipin (1-18:1, 2-16:1, 3-16:1, 4-18:1) + 1-acylglycerophosphocholine (16:0) => monolysocardiolipin (1-18:1, 2-16:1, 4-18:1) + phosphatidylcholine (1-16:0, 2-16:1)  (mitochondrial membrane)
   Genes: TAZ1

12822. MLCL (1-18:1, 2-16:1, 4-18:1):PC (1-16:1, 2-16:1) acyltransferase, mitochondrial membrane
   monolysocardiolipin (1-18:1, 2-16:1, 4-18:1) + phosphatidylcholine (1-16:1, 2-16:1) => cardiolipin (1-18:1, 2-16:1, 3-16:1, 4-18:1) + 1-acylglycerophosphocholine (16:1)  (mitochondrial membrane)
   Genes: TAZ1

12823. MLCL (1-18:1, 2-16:1, 4-18:1):PC (1-16:1, 2-16:1) acyltransferase, mitochondrial membrane
   cardiolipin (1-18:1, 2-16:1, 3-16:1, 4-18:1) + 1-acylglycerophosphocholine (16:1) => monolysocardiolipin (1-18:1, 2-16:1, 4-18:1) + phosphatidylcholine (1-16:1, 2-16:1)  (mitochondrial membrane)
   Genes: TAZ1

12824. MLCL (1-18:1, 2-16:1, 4-18:1):PC (1-18:0, 2-16:1) acyltransferase, mitochondrial membrane
   monolysocardiolipin (1-18:1, 2-16:1, 4-18:1) + phosphatidylcholine (1-18:0, 2-16:1) => cardiolipin (1-18:1, 2-16:1, 3-16:1, 4-18:1) + 1-acylglycerophosphocholine (18:0)  (mitochondrial membrane)
   Genes: TAZ1

12825. MLCL (1-18:1, 2-16:1, 4-18:1):PC (1-18:0, 2-16:1) acyltransferase, mitochondrial membrane
   cardiolipin (1-18:1, 2-16:1, 3-16:1, 4-18:1) + 1-acylglycerophosphocholine (18:0) => monolysocardiolipin (1-18:1, 2-16:1, 4-18:1) + phosphatidylcholine (1-18:0, 2-16:1)  (mitochondrial membrane)
   Genes: TAZ1

12826. MLCL (1-18:1, 2-16:1, 4-18:1):PC (1-18:1, 2-16:1) acyltransferase, mitochondrial membrane
   monolysocardiolipin (1-18:1, 2-16:1, 4-18:1) + phosphatidylcholine (1-18:1, 2-16:1) => cardiolipin (1-18:1, 2-16:1, 3-16:1, 4-18:1) + 1-acylglycerophosphocholine (18:1)  (mitochondrial membrane)
   Genes: TAZ1

12827. MLCL (1-18:1, 2-16:1, 4-18:1):PC (1-18:1, 2-16:1) acyltransferase, mitochondrial membrane
   cardiolipin (1-18:1, 2-16:1, 3-16:1, 4-18:1) + 1-acylglycerophosphocholine (18:1) => monolysocardiolipin (1-18:1, 2-16:1, 4-18:1) + phosphatidylcholine (1-18:1, 2-16:1)  (mitochondrial membrane)
   Genes: TAZ1

12828. MLCL (1-18:1, 2-16:1, 4-18:1):PC (1-16:0, 2-18:1) acyltransferase, mitochondrial membrane
   monolysocardiolipin (1-18:1, 2-16:1, 4-18:1) + phosphatidylcholine (1-16:0, 2-18:1) => 1-acylglycerophosphocholine (16:0) + cardiolipin (1-18:1, 2-16:1, 3-18:1, 4-18:1)  (mitochondrial membrane)
   Genes: TAZ1

12829. MLCL (2-16:1, 3-16:0, 4-16:1):PC (1-16:0, 2-16:1) acyltransferase, mitochondrial membrane
   cardiolipin (1-16:1, 2-16:1, 3-16:0, 4-16:1) + 1-acylglycerophosphocholine (16:0) => monolysocardiolipin (2-16:1, 3-16:0, 4-16:1) + phosphatidylcholine (1-16:0, 2-16:1)  (mitochondrial membrane)
   Genes: TAZ1

12830. MLCL (2-16:1, 3-16:0, 4-16:1):PC (1-16:0, 2-16:1) acyltransferase, mitochondrial membrane
   monolysocardiolipin (2-16:1, 3-16:0, 4-16:1) + phosphatidylcholine (1-16:0, 2-16:1) => cardiolipin (1-16:1, 2-16:1, 3-16:0, 4-16:1) + 1-acylglycerophosphocholine (16:0)  (mitochondrial membrane)
   Genes: TAZ1

12831. CL (1-16:1, 2-16:1, 3-16:0, 4-16:1) phospholipase (3-position), mitochondrial membrane
   H2O + cardiolipin (1-16:1, 2-16:1, 3-16:0, 4-16:1) => H+ + palmitate + monolysocardiolipin (1-16:1, 2-16:1, 4-16:1)  (mitochondrial membrane)
   Genes: CLD1

12832. MLCL (2-16:1, 3-16:0, 4-16:1):PC (1-16:1, 2-16:1) acyltransferase, mitochondrial membrane
   cardiolipin (1-16:1, 2-16:1, 3-16:0, 4-16:1) + 1-acylglycerophosphocholine (16:1) => monolysocardiolipin (2-16:1, 3-16:0, 4-16:1) + phosphatidylcholine (1-16:1, 2-16:1)  (mitochondrial membrane)
   Genes: TAZ1

12833. MLCL (2-16:1, 3-16:0, 4-16:1):PC (1-16:1, 2-16:1) acyltransferase, mitochondrial membrane
   monolysocardiolipin (2-16:1, 3-16:0, 4-16:1) + phosphatidylcholine (1-16:1, 2-16:1) => cardiolipin (1-16:1, 2-16:1, 3-16:0, 4-16:1) + 1-acylglycerophosphocholine (16:1)  (mitochondrial membrane)
   Genes: TAZ1

12834. MLCL (2-16:1, 3-16:0, 4-16:1):PC (1-18:0, 2-16:1) acyltransferase, mitochondrial membrane
   cardiolipin (1-16:1, 2-16:1, 3-16:0, 4-16:1) + 1-acylglycerophosphocholine (18:0) => monolysocardiolipin (2-16:1, 3-16:0, 4-16:1) + phosphatidylcholine (1-18:0, 2-16:1)  (mitochondrial membrane)
   Genes: TAZ1

12835. MLCL (2-16:1, 3-16:0, 4-16:1):PC (1-18:0, 2-16:1) acyltransferase, mitochondrial membrane
   monolysocardiolipin (2-16:1, 3-16:0, 4-16:1) + phosphatidylcholine (1-18:0, 2-16:1) => cardiolipin (1-16:1, 2-16:1, 3-16:0, 4-16:1) + 1-acylglycerophosphocholine (18:0)  (mitochondrial membrane)
   Genes: TAZ1

12836. MLCL (2-16:1, 3-16:0, 4-16:1):PC (1-18:1, 2-16:1) acyltransferase, mitochondrial membrane
   cardiolipin (1-16:1, 2-16:1, 3-16:0, 4-16:1) + 1-acylglycerophosphocholine (18:1) => monolysocardiolipin (2-16:1, 3-16:0, 4-16:1) + phosphatidylcholine (1-18:1, 2-16:1)  (mitochondrial membrane)
   Genes: TAZ1

12837. MLCL (2-16:1, 3-16:0, 4-16:1):PC (1-18:1, 2-16:1) acyltransferase, mitochondrial membrane
   monolysocardiolipin (2-16:1, 3-16:0, 4-16:1) + phosphatidylcholine (1-18:1, 2-16:1) => cardiolipin (1-16:1, 2-16:1, 3-16:0, 4-16:1) + 1-acylglycerophosphocholine (18:1)  (mitochondrial membrane)
   Genes: TAZ1

12838. MLCL (2-16:1, 3-16:0, 4-16:1):PC (1-18:1, 2-18:1) acyltransferase, mitochondrial membrane
   cardiolipin (1-18:1, 2-16:1, 3-16:0, 4-16:1) + 1-acylglycerophosphocholine (18:1) => monolysocardiolipin (2-16:1, 3-16:0, 4-16:1) + phosphatidylcholine (1-18:1, 2-18:1)  (mitochondrial membrane)
   Genes: TAZ1

12839. MLCL (2-16:1, 3-16:0, 4-16:1):PC (1-16:0, 2-18:1) acyltransferase, mitochondrial membrane
   monolysocardiolipin (2-16:1, 3-16:0, 4-16:1) + phosphatidylcholine (1-16:0, 2-18:1) => cardiolipin (1-18:1, 2-16:1, 3-16:0, 4-16:1) + 1-acylglycerophosphocholine (16:0)  (mitochondrial membrane)
   Genes: TAZ1

12840. MLCL (2-16:1, 3-16:0, 4-16:1):PC (1-16:0, 2-18:1) acyltransferase, mitochondrial membrane
   cardiolipin (1-18:1, 2-16:1, 3-16:0, 4-16:1) + 1-acylglycerophosphocholine (16:0) => monolysocardiolipin (2-16:1, 3-16:0, 4-16:1) + phosphatidylcholine (1-16:0, 2-18:1)  (mitochondrial membrane)
   Genes: TAZ1

12841. MLCL (2-16:1, 3-16:0, 4-16:1):PC (1-16:1, 2-18:1) acyltransferase, mitochondrial membrane
   monolysocardiolipin (2-16:1, 3-16:0, 4-16:1) + phosphatidylcholine (1-16:1, 2-18:1) => cardiolipin (1-18:1, 2-16:1, 3-16:0, 4-16:1) + 1-acylglycerophosphocholine (16:1)  (mitochondrial membrane)
   Genes: TAZ1

12842. MLCL (2-16:1, 3-16:0, 4-16:1):PC (1-16:1, 2-18:1) acyltransferase, mitochondrial membrane
   cardiolipin (1-18:1, 2-16:1, 3-16:0, 4-16:1) + 1-acylglycerophosphocholine (16:1) => monolysocardiolipin (2-16:1, 3-16:0, 4-16:1) + phosphatidylcholine (1-16:1, 2-18:1)  (mitochondrial membrane)
   Genes: TAZ1

12843. MLCL (2-16:1, 3-16:0, 4-16:1):PC (1-18:0, 2-18:1) acyltransferase, mitochondrial membrane
   monolysocardiolipin (2-16:1, 3-16:0, 4-16:1) + phosphatidylcholine (1-18:0, 2-18:1) => cardiolipin (1-18:1, 2-16:1, 3-16:0, 4-16:1) + 1-acylglycerophosphocholine (18:0)  (mitochondrial membrane)
   Genes: TAZ1

12844. MLCL (2-16:1, 3-16:0, 4-16:1):PC (1-18:0, 2-18:1) acyltransferase, mitochondrial membrane
   cardiolipin (1-18:1, 2-16:1, 3-16:0, 4-16:1) + 1-acylglycerophosphocholine (18:0) => monolysocardiolipin (2-16:1, 3-16:0, 4-16:1) + phosphatidylcholine (1-18:0, 2-18:1)  (mitochondrial membrane)
   Genes: TAZ1

12845. MLCL (2-16:1, 3-18:0, 4-16:1):PC (1-18:0, 2-18:1) acyltransferase, mitochondrial membrane
   monolysocardiolipin (2-16:1, 3-18:0, 4-16:1) + phosphatidylcholine (1-18:0, 2-18:1) => cardiolipin (1-18:1, 2-16:1, 3-18:0, 4-16:1) + 1-acylglycerophosphocholine (18:0)  (mitochondrial membrane)
   Genes: TAZ1

12846. MLCL (2-16:1, 3-18:0, 4-16:1):PC (1-16:1, 2-18:1) acyltransferase, mitochondrial membrane
   cardiolipin (1-18:1, 2-16:1, 3-18:0, 4-16:1) + 1-acylglycerophosphocholine (16:1) => monolysocardiolipin (2-16:1, 3-18:0, 4-16:1) + phosphatidylcholine (1-16:1, 2-18:1)  (mitochondrial membrane)
   Genes: TAZ1

12847. MLCL (2-16:1, 3-18:0, 4-16:1):PC (1-16:1, 2-16:1) acyltransferase, mitochondrial membrane
   monolysocardiolipin (2-16:1, 3-18:0, 4-16:1) + phosphatidylcholine (1-16:1, 2-16:1) => cardiolipin (1-16:1, 2-16:1, 3-18:0, 4-16:1) + 1-acylglycerophosphocholine (16:1)  (mitochondrial membrane)
   Genes: TAZ1

12848. MLCL (2-16:1, 3-18:0, 4-16:1):PC (1-16:0, 2-16:1) acyltransferase, mitochondrial membrane
   cardiolipin (1-16:1, 2-16:1, 3-18:0, 4-16:1) + 1-acylglycerophosphocholine (16:0) => monolysocardiolipin (2-16:1, 3-18:0, 4-16:1) + phosphatidylcholine (1-16:0, 2-16:1)  (mitochondrial membrane)
   Genes: TAZ1

12849. MLCL (2-16:1, 3-18:0, 4-16:1):PC (1-18:0, 2-16:1) acyltransferase, mitochondrial membrane
   monolysocardiolipin (2-16:1, 3-18:0, 4-16:1) + phosphatidylcholine (1-18:0, 2-16:1) => cardiolipin (1-16:1, 2-16:1, 3-18:0, 4-16:1) + 1-acylglycerophosphocholine (18:0)  (mitochondrial membrane)
   Genes: TAZ1

12850. MLCL (2-16:1, 3-18:0, 4-16:1):PC (1-16:1, 2-16:1) acyltransferase, mitochondrial membrane
   cardiolipin (1-16:1, 2-16:1, 3-18:0, 4-16:1) + 1-acylglycerophosphocholine (16:1) => monolysocardiolipin (2-16:1, 3-18:0, 4-16:1) + phosphatidylcholine (1-16:1, 2-16:1)  (mitochondrial membrane)
   Genes: TAZ1

12851. MLCL (2-16:1, 3-18:0, 4-16:1):PC (1-18:1, 2-16:1) acyltransferase, mitochondrial membrane
   monolysocardiolipin (2-16:1, 3-18:0, 4-16:1) + phosphatidylcholine (1-18:1, 2-16:1) => cardiolipin (1-16:1, 2-16:1, 3-18:0, 4-16:1) + 1-acylglycerophosphocholine (18:1)  (mitochondrial membrane)
   Genes: TAZ1

12852. MLCL (2-16:1, 3-18:0, 4-16:1):PC (1-18:0, 2-16:1) acyltransferase, mitochondrial membrane
   cardiolipin (1-16:1, 2-16:1, 3-18:0, 4-16:1) + 1-acylglycerophosphocholine (18:0) => monolysocardiolipin (2-16:1, 3-18:0, 4-16:1) + phosphatidylcholine (1-18:0, 2-16:1)  (mitochondrial membrane)
   Genes: TAZ1

12853. MLCL (2-16:1, 3-18:0, 4-16:1):PC (1-16:0, 2-18:1) acyltransferase, mitochondrial membrane
   monolysocardiolipin (2-16:1, 3-18:0, 4-16:1) + phosphatidylcholine (1-16:0, 2-18:1) => cardiolipin (1-18:1, 2-16:1, 3-18:0, 4-16:1) + 1-acylglycerophosphocholine (16:0)  (mitochondrial membrane)
   Genes: TAZ1

12854. MLCL (2-16:1, 3-18:0, 4-16:1):PC (1-18:0, 2-18:1) acyltransferase, mitochondrial membrane
   cardiolipin (1-18:1, 2-16:1, 3-18:0, 4-16:1) + 1-acylglycerophosphocholine (18:0) => monolysocardiolipin (2-16:1, 3-18:0, 4-16:1) + phosphatidylcholine (1-18:0, 2-18:1)  (mitochondrial membrane)
   Genes: TAZ1

12855. MLCL (2-16:1, 3-18:0, 4-16:1):PC (1-16:1, 2-18:1) acyltransferase, mitochondrial membrane
   monolysocardiolipin (2-16:1, 3-18:0, 4-16:1) + phosphatidylcholine (1-16:1, 2-18:1) => cardiolipin (1-18:1, 2-16:1, 3-18:0, 4-16:1) + 1-acylglycerophosphocholine (16:1)  (mitochondrial membrane)
   Genes: TAZ1

12856. MLCL (2-16:1, 3-18:0, 4-16:1):PC (1-18:1, 2-18:1) acyltransferase, mitochondrial membrane
   cardiolipin (1-18:1, 2-16:1, 3-18:0, 4-16:1) + 1-acylglycerophosphocholine (18:1) => monolysocardiolipin (2-16:1, 3-18:0, 4-16:1) + phosphatidylcholine (1-18:1, 2-18:1)  (mitochondrial membrane)
   Genes: TAZ1

12857. MLCL (2-18:1, 3-16:0, 4-16:1):PC (1-18:1, 2-18:1) acyltransferase, mitochondrial membrane
   monolysocardiolipin (2-18:1, 3-16:0, 4-16:1) + phosphatidylcholine (1-18:1, 2-18:1) => 1-acylglycerophosphocholine (18:1) + cardiolipin (1-18:1, 2-18:1, 3-16:0, 4-16:1)  (mitochondrial membrane)
   Genes: TAZ1

12858. MLCL (2-16:1, 3-18:0, 4-16:1):PC (1-18:1, 2-16:1) acyltransferase, mitochondrial membrane
   cardiolipin (1-16:1, 2-16:1, 3-18:0, 4-16:1) + 1-acylglycerophosphocholine (18:1) => monolysocardiolipin (2-16:1, 3-18:0, 4-16:1) + phosphatidylcholine (1-18:1, 2-16:1)  (mitochondrial membrane)
   Genes: TAZ1

12859. MLCL (2-16:1, 3-16:0, 4-18:1):PC (1-18:1, 2-16:1) acyltransferase, mitochondrial membrane
   monolysocardiolipin (2-16:1, 3-16:0, 4-18:1) + phosphatidylcholine (1-18:1, 2-16:1) => cardiolipin (1-16:1, 2-16:1, 3-16:0, 4-18:1) + 1-acylglycerophosphocholine (18:1)  (mitochondrial membrane)
   Genes: TAZ1

12860. CL (1-16:1, 2-16:1, 3-16:0, 4-18:1) phospholipase (3-position), mitochondrial membrane
   H2O + cardiolipin (1-16:1, 2-16:1, 3-16:0, 4-18:1) => H+ + palmitate + monolysocardiolipin (1-16:1, 2-16:1, 4-18:1)  (mitochondrial membrane)
   Genes: CLD1

12861. MLCL (1-16:1, 2-16:1, 4-18:1):PC (1-16:0, 2-16:1) acyltransferase, mitochondrial membrane
   monolysocardiolipin (1-16:1, 2-16:1, 4-18:1) + phosphatidylcholine (1-16:0, 2-16:1) => cardiolipin (1-16:1, 2-16:1, 3-16:1, 4-18:1) + 1-acylglycerophosphocholine (16:0)  (mitochondrial membrane)
   Genes: TAZ1

12862. MLCL (1-16:1, 2-16:1, 4-18:1):PC (1-16:0, 2-16:1) acyltransferase, mitochondrial membrane
   cardiolipin (1-16:1, 2-16:1, 3-16:1, 4-18:1) + 1-acylglycerophosphocholine (16:0) => monolysocardiolipin (1-16:1, 2-16:1, 4-18:1) + phosphatidylcholine (1-16:0, 2-16:1)  (mitochondrial membrane)
   Genes: TAZ1

12863. MLCL (1-16:1, 2-16:1, 4-18:1):PC (1-16:1, 2-16:1) acyltransferase, mitochondrial membrane
   monolysocardiolipin (1-16:1, 2-16:1, 4-18:1) + phosphatidylcholine (1-16:1, 2-16:1) => cardiolipin (1-16:1, 2-16:1, 3-16:1, 4-18:1) + 1-acylglycerophosphocholine (16:1)  (mitochondrial membrane)
   Genes: TAZ1

12864. MLCL (1-16:1, 2-16:1, 4-18:1):PC (1-16:1, 2-16:1) acyltransferase, mitochondrial membrane
   cardiolipin (1-16:1, 2-16:1, 3-16:1, 4-18:1) + 1-acylglycerophosphocholine (16:1) => monolysocardiolipin (1-16:1, 2-16:1, 4-18:1) + phosphatidylcholine (1-16:1, 2-16:1)  (mitochondrial membrane)
   Genes: TAZ1

12865. MLCL (1-16:1, 2-16:1, 4-18:1):PC (1-18:0, 2-16:1) acyltransferase, mitochondrial membrane
   monolysocardiolipin (1-16:1, 2-16:1, 4-18:1) + phosphatidylcholine (1-18:0, 2-16:1) => cardiolipin (1-16:1, 2-16:1, 3-16:1, 4-18:1) + 1-acylglycerophosphocholine (18:0)  (mitochondrial membrane)
   Genes: TAZ1

12866. MLCL (1-16:1, 2-16:1, 4-18:1):PC (1-18:0, 2-16:1) acyltransferase, mitochondrial membrane
   cardiolipin (1-16:1, 2-16:1, 3-16:1, 4-18:1) + 1-acylglycerophosphocholine (18:0) => monolysocardiolipin (1-16:1, 2-16:1, 4-18:1) + phosphatidylcholine (1-18:0, 2-16:1)  (mitochondrial membrane)
   Genes: TAZ1

12867. MLCL (1-16:1, 2-16:1, 4-18:1):PC (1-18:1, 2-16:1) acyltransferase, mitochondrial membrane
   monolysocardiolipin (1-16:1, 2-16:1, 4-18:1) + phosphatidylcholine (1-18:1, 2-16:1) => cardiolipin (1-16:1, 2-16:1, 3-16:1, 4-18:1) + 1-acylglycerophosphocholine (18:1)  (mitochondrial membrane)
   Genes: TAZ1

12868. MLCL (1-16:1, 2-16:1, 4-18:1):PC (1-18:1, 2-16:1) acyltransferase, mitochondrial membrane
   cardiolipin (1-16:1, 2-16:1, 3-16:1, 4-18:1) + 1-acylglycerophosphocholine (18:1) => monolysocardiolipin (1-16:1, 2-16:1, 4-18:1) + phosphatidylcholine (1-18:1, 2-16:1)  (mitochondrial membrane)
   Genes: TAZ1

12869. MLCL (1-16:1, 2-16:1, 4-18:1):PC (1-16:0, 2-18:1) acyltransferase, mitochondrial membrane
   monolysocardiolipin (1-16:1, 2-16:1, 4-18:1) + phosphatidylcholine (1-16:0, 2-18:1) => 1-acylglycerophosphocholine (16:0) + cardiolipin (1-16:1, 2-16:1, 3-18:1, 4-18:1)  (mitochondrial membrane)
   Genes: TAZ1

12870. MLCL (2-16:1, 3-16:0, 4-18:1):PC (1-16:0, 2-16:1) acyltransferase, mitochondrial membrane
   cardiolipin (1-16:1, 2-16:1, 3-16:0, 4-18:1) + 1-acylglycerophosphocholine (16:0) => monolysocardiolipin (2-16:1, 3-16:0, 4-18:1) + phosphatidylcholine (1-16:0, 2-16:1)  (mitochondrial membrane)
   Genes: TAZ1

12871. MLCL (2-16:1, 3-16:0, 4-18:1):PC (1-16:0, 2-16:1) acyltransferase, mitochondrial membrane
   monolysocardiolipin (2-16:1, 3-16:0, 4-18:1) + phosphatidylcholine (1-16:0, 2-16:1) => cardiolipin (1-16:1, 2-16:1, 3-16:0, 4-18:1) + 1-acylglycerophosphocholine (16:0)  (mitochondrial membrane)
   Genes: TAZ1

12872. MLCL (2-16:1, 3-16:0, 4-18:1):PC (1-16:1, 2-16:1) acyltransferase, mitochondrial membrane
   cardiolipin (1-16:1, 2-16:1, 3-16:0, 4-18:1) + 1-acylglycerophosphocholine (16:1) => monolysocardiolipin (2-16:1, 3-16:0, 4-18:1) + phosphatidylcholine (1-16:1, 2-16:1)  (mitochondrial membrane)
   Genes: TAZ1

12873. MLCL (2-16:1, 3-16:0, 4-18:1):PC (1-16:1, 2-16:1) acyltransferase, mitochondrial membrane
   monolysocardiolipin (2-16:1, 3-16:0, 4-18:1) + phosphatidylcholine (1-16:1, 2-16:1) => cardiolipin (1-16:1, 2-16:1, 3-16:0, 4-18:1) + 1-acylglycerophosphocholine (16:1)  (mitochondrial membrane)
   Genes: TAZ1

12874. MLCL (2-16:1, 3-16:0, 4-18:1):PC (1-18:0, 2-16:1) acyltransferase, mitochondrial membrane
   cardiolipin (1-16:1, 2-16:1, 3-16:0, 4-18:1) + 1-acylglycerophosphocholine (18:0) => monolysocardiolipin (2-16:1, 3-16:0, 4-18:1) + phosphatidylcholine (1-18:0, 2-16:1)  (mitochondrial membrane)
   Genes: TAZ1

12875. MLCL (2-16:1, 3-16:0, 4-18:1):PC (1-18:0, 2-16:1) acyltransferase, mitochondrial membrane
   monolysocardiolipin (2-16:1, 3-16:0, 4-18:1) + phosphatidylcholine (1-18:0, 2-16:1) => cardiolipin (1-16:1, 2-16:1, 3-16:0, 4-18:1) + 1-acylglycerophosphocholine (18:0)  (mitochondrial membrane)
   Genes: TAZ1

12876. MLCL (2-16:1, 3-16:0, 4-18:1):PC (1-18:1, 2-16:1) acyltransferase, mitochondrial membrane
   cardiolipin (1-16:1, 2-16:1, 3-16:0, 4-18:1) + 1-acylglycerophosphocholine (18:1) => monolysocardiolipin (2-16:1, 3-16:0, 4-18:1) + phosphatidylcholine (1-18:1, 2-16:1)  (mitochondrial membrane)
   Genes: TAZ1

12877. MLCL (2-16:1, 3-16:0, 4-18:1):PC (1-16:0, 2-18:1) acyltransferase, mitochondrial membrane
   monolysocardiolipin (2-16:1, 3-16:0, 4-18:1) + phosphatidylcholine (1-16:0, 2-18:1) => cardiolipin (1-18:1, 2-16:1, 3-16:0, 4-18:1) + 1-acylglycerophosphocholine (16:0)  (mitochondrial membrane)
   Genes: TAZ1

12878. MLCL (2-16:1, 3-16:0, 4-18:1):PC (1-16:0, 2-18:1) acyltransferase, mitochondrial membrane
   cardiolipin (1-18:1, 2-16:1, 3-16:0, 4-18:1) + 1-acylglycerophosphocholine (16:0) => monolysocardiolipin (2-16:1, 3-16:0, 4-18:1) + phosphatidylcholine (1-16:0, 2-18:1)  (mitochondrial membrane)
   Genes: TAZ1

12879. MLCL (2-16:1, 3-16:0, 4-18:1):PC (1-16:1, 2-18:1) acyltransferase, mitochondrial membrane
   monolysocardiolipin (2-16:1, 3-16:0, 4-18:1) + phosphatidylcholine (1-16:1, 2-18:1) => cardiolipin (1-18:1, 2-16:1, 3-16:0, 4-18:1) + 1-acylglycerophosphocholine (16:1)  (mitochondrial membrane)
   Genes: TAZ1

12880. MLCL (2-16:1, 3-16:0, 4-18:1):PC (1-16:1, 2-18:1) acyltransferase, mitochondrial membrane
   cardiolipin (1-18:1, 2-16:1, 3-16:0, 4-18:1) + 1-acylglycerophosphocholine (16:1) => monolysocardiolipin (2-16:1, 3-16:0, 4-18:1) + phosphatidylcholine (1-16:1, 2-18:1)  (mitochondrial membrane)
   Genes: TAZ1

12881. MLCL (2-16:1, 3-16:0, 4-18:1):PC (1-18:0, 2-18:1) acyltransferase, mitochondrial membrane
   monolysocardiolipin (2-16:1, 3-16:0, 4-18:1) + phosphatidylcholine (1-18:0, 2-18:1) => cardiolipin (1-18:1, 2-16:1, 3-16:0, 4-18:1) + 1-acylglycerophosphocholine (18:0)  (mitochondrial membrane)
   Genes: TAZ1

12882. MLCL (2-16:1, 3-16:0, 4-18:1):PC (1-18:0, 2-18:1) acyltransferase, mitochondrial membrane
   cardiolipin (1-18:1, 2-16:1, 3-16:0, 4-18:1) + 1-acylglycerophosphocholine (18:0) => monolysocardiolipin (2-16:1, 3-16:0, 4-18:1) + phosphatidylcholine (1-18:0, 2-18:1)  (mitochondrial membrane)
   Genes: TAZ1

12883. MLCL (2-18:1, 3-16:0, 4-16:1):PC (1-18:0, 2-18:1) acyltransferase, mitochondrial membrane
   monolysocardiolipin (2-18:1, 3-16:0, 4-16:1) + phosphatidylcholine (1-18:0, 2-18:1) => 1-acylglycerophosphocholine (18:0) + cardiolipin (1-18:1, 2-18:1, 3-16:0, 4-16:1)  (mitochondrial membrane)
   Genes: TAZ1

12884. MLCL (2-18:1, 3-16:0, 4-16:1):PC (1-18:0, 2-16:1) acyltransferase, mitochondrial membrane
   cardiolipin (1-16:1, 2-18:1, 3-16:0, 4-16:1) + 1-acylglycerophosphocholine (18:0) => monolysocardiolipin (2-18:1, 3-16:0, 4-16:1) + phosphatidylcholine (1-18:0, 2-16:1)  (mitochondrial membrane)
   Genes: TAZ1

12885. MLCL (2-18:1, 3-16:0, 4-16:1):PC (1-16:0, 2-16:1) acyltransferase, mitochondrial membrane
   monolysocardiolipin (2-18:1, 3-16:0, 4-16:1) + phosphatidylcholine (1-16:0, 2-16:1) => cardiolipin (1-16:1, 2-18:1, 3-16:0, 4-16:1) + 1-acylglycerophosphocholine (16:0)  (mitochondrial membrane)
   Genes: TAZ1

12886. CL (1-16:1, 2-18:1, 3-16:0, 4-16:1) phospholipase (3-position), mitochondrial membrane
   H2O + cardiolipin (1-16:1, 2-18:1, 3-16:0, 4-16:1) => H+ + palmitate + monolysocardiolipin (1-16:1, 2-18:1, 4-16:1)  (mitochondrial membrane)
   Genes: CLD1

12887. MLCL (1-16:1, 2-18:1, 4-16:1):PC (1-16:0, 2-16:1) acyltransferase, mitochondrial membrane
   monolysocardiolipin (1-16:1, 2-18:1, 4-16:1) + phosphatidylcholine (1-16:0, 2-16:1) => cardiolipin (1-16:1, 2-18:1, 3-16:1, 4-16:1) + 1-acylglycerophosphocholine (16:0)  (mitochondrial membrane)
   Genes: TAZ1

12888. MLCL (2-18:1, 3-16:1, 4-16:1):PC (1-16:0, 2-16:1) acyltransferase, mitochondrial membrane
   cardiolipin (1-16:1, 2-18:1, 3-16:1, 4-16:1) + 1-acylglycerophosphocholine (16:0) => monolysocardiolipin (2-18:1, 3-16:1, 4-16:1) + phosphatidylcholine (1-16:0, 2-16:1)  (mitochondrial membrane)
   Genes: TAZ1

12889. MLCL (2-18:1, 3-16:1, 4-16:1):PC (1-16:0, 2-16:1) acyltransferase, mitochondrial membrane
   monolysocardiolipin (2-18:1, 3-16:1, 4-16:1) + phosphatidylcholine (1-16:0, 2-16:1) => cardiolipin (1-16:1, 2-18:1, 3-16:1, 4-16:1) + 1-acylglycerophosphocholine (16:0)  (mitochondrial membrane)
   Genes: TAZ1

12890. MLCL (2-18:1, 3-16:1, 4-16:1):PC (1-16:1, 2-16:1) acyltransferase, mitochondrial membrane
   cardiolipin (1-16:1, 2-18:1, 3-16:1, 4-16:1) + 1-acylglycerophosphocholine (16:1) => monolysocardiolipin (2-18:1, 3-16:1, 4-16:1) + phosphatidylcholine (1-16:1, 2-16:1)  (mitochondrial membrane)
   Genes: TAZ1

12891. MLCL (2-18:1, 3-16:1, 4-16:1):PC (1-16:1, 2-16:1) acyltransferase, mitochondrial membrane
   monolysocardiolipin (2-18:1, 3-16:1, 4-16:1) + phosphatidylcholine (1-16:1, 2-16:1) => cardiolipin (1-16:1, 2-18:1, 3-16:1, 4-16:1) + 1-acylglycerophosphocholine (16:1)  (mitochondrial membrane)
   Genes: TAZ1

12892. MLCL (2-18:1, 3-16:1, 4-16:1):PC (1-18:0, 2-16:1) acyltransferase, mitochondrial membrane
   cardiolipin (1-16:1, 2-18:1, 3-16:1, 4-16:1) + 1-acylglycerophosphocholine (18:0) => monolysocardiolipin (2-18:1, 3-16:1, 4-16:1) + phosphatidylcholine (1-18:0, 2-16:1)  (mitochondrial membrane)
   Genes: TAZ1

12893. MLCL (2-18:1, 3-16:1, 4-16:1):PC (1-18:0, 2-16:1) acyltransferase, mitochondrial membrane
   monolysocardiolipin (2-18:1, 3-16:1, 4-16:1) + phosphatidylcholine (1-18:0, 2-16:1) => cardiolipin (1-16:1, 2-18:1, 3-16:1, 4-16:1) + 1-acylglycerophosphocholine (18:0)  (mitochondrial membrane)
   Genes: TAZ1

12894. MLCL (2-18:1, 3-16:1, 4-16:1):PC (1-18:1, 2-16:1) acyltransferase, mitochondrial membrane
   cardiolipin (1-16:1, 2-18:1, 3-16:1, 4-16:1) + 1-acylglycerophosphocholine (18:1) => monolysocardiolipin (2-18:1, 3-16:1, 4-16:1) + phosphatidylcholine (1-18:1, 2-16:1)  (mitochondrial membrane)
   Genes: TAZ1

12895. MLCL (2-18:1, 3-16:1, 4-16:1):PC (1-18:1, 2-16:1) acyltransferase, mitochondrial membrane
   monolysocardiolipin (2-18:1, 3-16:1, 4-16:1) + phosphatidylcholine (1-18:1, 2-16:1) => cardiolipin (1-16:1, 2-18:1, 3-16:1, 4-16:1) + 1-acylglycerophosphocholine (18:1)  (mitochondrial membrane)
   Genes: TAZ1

12896. MLCL (1-16:1, 2-18:1, 4-16:1):PC (1-16:0, 2-16:1) acyltransferase, mitochondrial membrane
   cardiolipin (1-16:1, 2-18:1, 3-16:1, 4-16:1) + 1-acylglycerophosphocholine (16:0) => monolysocardiolipin (1-16:1, 2-18:1, 4-16:1) + phosphatidylcholine (1-16:0, 2-16:1)  (mitochondrial membrane)
   Genes: TAZ1

12897. MLCL (1-16:1, 2-18:1, 4-16:1):PC (1-16:1, 2-16:1) acyltransferase, mitochondrial membrane
   monolysocardiolipin (1-16:1, 2-18:1, 4-16:1) + phosphatidylcholine (1-16:1, 2-16:1) => cardiolipin (1-16:1, 2-18:1, 3-16:1, 4-16:1) + 1-acylglycerophosphocholine (16:1)  (mitochondrial membrane)
   Genes: TAZ1

12898. MLCL (1-16:1, 2-18:1, 4-16:1):PC (1-16:1, 2-16:1) acyltransferase, mitochondrial membrane
   cardiolipin (1-16:1, 2-18:1, 3-16:1, 4-16:1) + 1-acylglycerophosphocholine (16:1) => monolysocardiolipin (1-16:1, 2-18:1, 4-16:1) + phosphatidylcholine (1-16:1, 2-16:1)  (mitochondrial membrane)
   Genes: TAZ1

12899. MLCL (1-16:1, 2-18:1, 4-16:1):PC (1-18:0, 2-16:1) acyltransferase, mitochondrial membrane
   monolysocardiolipin (1-16:1, 2-18:1, 4-16:1) + phosphatidylcholine (1-18:0, 2-16:1) => cardiolipin (1-16:1, 2-18:1, 3-16:1, 4-16:1) + 1-acylglycerophosphocholine (18:0)  (mitochondrial membrane)
   Genes: TAZ1

12900. MLCL (1-16:1, 2-18:1, 4-16:1):PC (1-18:0, 2-16:1) acyltransferase, mitochondrial membrane
   cardiolipin (1-16:1, 2-18:1, 3-16:1, 4-16:1) + 1-acylglycerophosphocholine (18:0) => monolysocardiolipin (1-16:1, 2-18:1, 4-16:1) + phosphatidylcholine (1-18:0, 2-16:1)  (mitochondrial membrane)
   Genes: TAZ1

12901. MLCL (1-16:1, 2-18:1, 4-16:1):PC (1-18:1, 2-16:1) acyltransferase, mitochondrial membrane
   monolysocardiolipin (1-16:1, 2-18:1, 4-16:1) + phosphatidylcholine (1-18:1, 2-16:1) => cardiolipin (1-16:1, 2-18:1, 3-16:1, 4-16:1) + 1-acylglycerophosphocholine (18:1)  (mitochondrial membrane)
   Genes: TAZ1

12902. MLCL (1-16:1, 2-18:1, 4-16:1):PC (1-18:1, 2-16:1) acyltransferase, mitochondrial membrane
   cardiolipin (1-16:1, 2-18:1, 3-16:1, 4-16:1) + 1-acylglycerophosphocholine (18:1) => monolysocardiolipin (1-16:1, 2-18:1, 4-16:1) + phosphatidylcholine (1-18:1, 2-16:1)  (mitochondrial membrane)
   Genes: TAZ1

12903. MLCL (1-16:1, 2-18:1, 4-16:1):PC (1-16:0, 2-18:1) acyltransferase, mitochondrial membrane
   monolysocardiolipin (1-16:1, 2-18:1, 4-16:1) + phosphatidylcholine (1-16:0, 2-18:1) => cardiolipin (1-16:1, 2-18:1, 3-18:1, 4-16:1) + 1-acylglycerophosphocholine (16:0)  (mitochondrial membrane)
   Genes: TAZ1

12904. MLCL (2-18:1, 3-18:1, 4-16:1):PC (1-16:0, 2-16:1) acyltransferase, mitochondrial membrane
   cardiolipin (1-16:1, 2-18:1, 3-18:1, 4-16:1) + 1-acylglycerophosphocholine (16:0) => monolysocardiolipin (2-18:1, 3-18:1, 4-16:1) + phosphatidylcholine (1-16:0, 2-16:1)  (mitochondrial membrane)
   Genes: TAZ1

12905. MLCL (2-18:1, 3-18:1, 4-16:1):PC (1-16:0, 2-16:1) acyltransferase, mitochondrial membrane
   monolysocardiolipin (2-18:1, 3-18:1, 4-16:1) + phosphatidylcholine (1-16:0, 2-16:1) => cardiolipin (1-16:1, 2-18:1, 3-18:1, 4-16:1) + 1-acylglycerophosphocholine (16:0)  (mitochondrial membrane)
   Genes: TAZ1

12906. MLCL (2-18:1, 3-18:1, 4-16:1):PC (1-16:1, 2-16:1) acyltransferase, mitochondrial membrane
   cardiolipin (1-16:1, 2-18:1, 3-18:1, 4-16:1) + 1-acylglycerophosphocholine (16:1) => monolysocardiolipin (2-18:1, 3-18:1, 4-16:1) + phosphatidylcholine (1-16:1, 2-16:1)  (mitochondrial membrane)
   Genes: TAZ1

12907. MLCL (2-18:1, 3-18:1, 4-16:1):PC (1-16:1, 2-16:1) acyltransferase, mitochondrial membrane
   monolysocardiolipin (2-18:1, 3-18:1, 4-16:1) + phosphatidylcholine (1-16:1, 2-16:1) => cardiolipin (1-16:1, 2-18:1, 3-18:1, 4-16:1) + 1-acylglycerophosphocholine (16:1)  (mitochondrial membrane)
   Genes: TAZ1

12908. MLCL (2-18:1, 3-18:1, 4-16:1):PC (1-18:0, 2-16:1) acyltransferase, mitochondrial membrane
   cardiolipin (1-16:1, 2-18:1, 3-18:1, 4-16:1) + 1-acylglycerophosphocholine (18:0) => monolysocardiolipin (2-18:1, 3-18:1, 4-16:1) + phosphatidylcholine (1-18:0, 2-16:1)  (mitochondrial membrane)
   Genes: TAZ1

12909. MLCL (2-18:1, 3-18:1, 4-16:1):PC (1-18:0, 2-16:1) acyltransferase, mitochondrial membrane
   monolysocardiolipin (2-18:1, 3-18:1, 4-16:1) + phosphatidylcholine (1-18:0, 2-16:1) => cardiolipin (1-16:1, 2-18:1, 3-18:1, 4-16:1) + 1-acylglycerophosphocholine (18:0)  (mitochondrial membrane)
   Genes: TAZ1

12910. MLCL (2-18:1, 3-18:1, 4-16:1):PC (1-18:1, 2-16:1) acyltransferase, mitochondrial membrane
   cardiolipin (1-16:1, 2-18:1, 3-18:1, 4-16:1) + 1-acylglycerophosphocholine (18:1) => monolysocardiolipin (2-18:1, 3-18:1, 4-16:1) + phosphatidylcholine (1-18:1, 2-16:1)  (mitochondrial membrane)
   Genes: TAZ1

12911. MLCL (2-18:1, 3-18:1, 4-16:1):PC (1-18:1, 2-16:1) acyltransferase, mitochondrial membrane
   monolysocardiolipin (2-18:1, 3-18:1, 4-16:1) + phosphatidylcholine (1-18:1, 2-16:1) => cardiolipin (1-16:1, 2-18:1, 3-18:1, 4-16:1) + 1-acylglycerophosphocholine (18:1)  (mitochondrial membrane)
   Genes: TAZ1

12912. MLCL (1-16:1, 2-18:1, 4-16:1):PC (1-16:0, 2-18:1) acyltransferase, mitochondrial membrane
   cardiolipin (1-16:1, 2-18:1, 3-18:1, 4-16:1) + 1-acylglycerophosphocholine (16:0) => monolysocardiolipin (1-16:1, 2-18:1, 4-16:1) + phosphatidylcholine (1-16:0, 2-18:1)  (mitochondrial membrane)
   Genes: TAZ1

12913. MLCL (1-16:1, 2-18:1, 4-16:1):PC (1-16:1, 2-18:1) acyltransferase, mitochondrial membrane
   monolysocardiolipin (1-16:1, 2-18:1, 4-16:1) + phosphatidylcholine (1-16:1, 2-18:1) => cardiolipin (1-16:1, 2-18:1, 3-18:1, 4-16:1) + 1-acylglycerophosphocholine (16:1)  (mitochondrial membrane)
   Genes: TAZ1

12914. MLCL (1-16:1, 2-18:1, 4-16:1):PC (1-16:1, 2-18:1) acyltransferase, mitochondrial membrane
   cardiolipin (1-16:1, 2-18:1, 3-18:1, 4-16:1) + 1-acylglycerophosphocholine (16:1) => monolysocardiolipin (1-16:1, 2-18:1, 4-16:1) + phosphatidylcholine (1-16:1, 2-18:1)  (mitochondrial membrane)
   Genes: TAZ1

12915. MLCL (1-16:1, 2-18:1, 4-16:1):PC (1-18:0, 2-18:1) acyltransferase, mitochondrial membrane
   monolysocardiolipin (1-16:1, 2-18:1, 4-16:1) + phosphatidylcholine (1-18:0, 2-18:1) => cardiolipin (1-16:1, 2-18:1, 3-18:1, 4-16:1) + 1-acylglycerophosphocholine (18:0)  (mitochondrial membrane)
   Genes: TAZ1